B_fragilis_NCTC9343 (cumbof/muODE): pyruvate fermentation to ethanol II
Organism: an organism or community that the file does not name
20 reactions and 5 genes.

1. pyruvate:thiamin diphosphate acetaldehydetransferase (decarboxylating), EC 2.2.1.6
   Pyruvate + H+ + TPP -> CO2 + 2-Hydroxyethyl-ThPP  (cytosol)
   Genes: NC_003228_3_3151 or NC_003228_3_3490

2. Ethanol:NAD+ oxidoreductase, EC 1.1.1.1
   NAD + Ethanol <-> H+ + NADH + Acetaldehyde  (cytosol)
   Genes: NC_003228_3_203

3. Glycerol:NAD+ oxidoreductase, EC 1.1.1.21
   NAD + Glycerol <-> H+ + NADH + D-Glyceraldehyde  (cytosol)
   Genes: NC_003228_3_203 or NC_003228_3_2035 or NC_003228_3_722

4. Retinol:NAD+ oxidoreductase, EC 1.1.1.1
   NAD + Retinol <-> H+ + NADH + Retinal  (cytosol)
   Genes: NC_003228_3_203

5. (R)-Mevalonate:NAD+ oxidoreductase, EC 1.1.1.1
   NADH + Mevaldate -> NAD + Mevalonic acid  (cytosol)
   Genes: NC_003228_3_203

6. Propane-1,3-diol:NAD+ 1-oxidoreductase, EC 1.1.1.202
   H+ + NADH + Propanal <-> NAD + Optal  (cytosol)
   Genes: NC_003228_3_203

7. Phenylethylalcohol:NAD+ oxidoreductase, EC 1.1.1.1
   NAD + 2-phenylethanol <-> H+ + NADH + alpha-Tolualdehyde  (cytosol)
   Genes: NC_003228_3_203

8. 4-Hydroxyphenylethanol:NAD+ oxidoreductase, EC 1.1.1.1
   NAD + Tyrosol <-> H+ + NADH + 4-Hydroxyphenylacetaldehyde  (cytosol)
   Genes: NC_003228_3_203

9. rxn03282, EC 1.1.1.1
   NAD + 5beta-Cholestane-3alpha,7alpha,26-triol <-> H+ + NADH + 3alpha,7alpha-Dihydroxy-5beta-cholestan-26-al  (cytosol)
   Genes: NC_003228_3_203

10. 3,4-Dihydroxyphenylethyleneglycol:NAD+ oxidoreductase, EC 1.1.1.1
   NAD + 3,4-Dihydroxyphenylethyleneglycol <-> H+ + NADH + 3,4-Dihydroxymandelaldehyde  (cytosol)
   Genes: NC_003228_3_203

11. 3-Methylbutanol:NAD(P) oxidoreductase, EC 1.1.1.1
   NAD + Isoamyl alcohol <-> H+ + NADH + 3-Methylbutanal  (cytosol)
   Genes: NC_003228_3_203

12. 1-hydroxymethylnaphthalene:NAD+ oxidoreductase, EC 1.1.1.1
   NAD + 1-Naphthalenemethanol <-> H+ + NADH + 1-Naphthaldehyde  (cytosol)
   Genes: NC_003228_3_203

13. (2-naphthyl)methanol:NAD+ oxidoreductase, EC 1.1.1.1
   NAD + (2-Naphthyl)methanol <-> H+ + NADH + 2-Naphthaldehyde  (cytosol)
   Genes: NC_003228_3_203

14. Trichloroethanol:NAD+ oxidoreductase, EC 1.1.1.1
   H+ + NADH + Chloral hydrate -> H2O + NAD + Trichloroethanol  (cytosol)
   Genes: NC_003228_3_203

15. alcophosphamide:NAD+ oxidoreductase, EC 1.1.1.1
   H+ + NADH + Aldophosphamide <-> NAD + Alcophosphamide  (cytosol)
   Genes: NC_003228_3_203

16. 2-phenyl-1,3-propanediol monocarbamate:NAD+ oxidoreductase, EC 1.1.1.1
   NAD + 2-Phenyl-1,3-propanediol monocarbamate <-> H+ + NADH + 3-Carbamoyl-2-phenylpropionaldehyde  (cytosol)
   Genes: NC_003228_3_203

17. 4-hydroxy-5-phenyltetrahydro-1,3-oxazin-2-one:NAD+ oxidoreductase, EC 1.1.1.1
   NAD + 4-Hydroxy-5-phenyltetrahydro-1,3-oxazin-2-one <-> H+ + NADH + 5-Phenyl-1,3-oxazinane-2,4-dione  (cytosol)
   Genes: NC_003228_3_203

18. 4-Methyl-2-oxopentanoate decarboxylase, EC 4.1.1.72
   H+ + 4MOP -> CO2 + 3-Methylbutanal  (cytosol)

19. trans-3-Chloro-2-propene-1-ol:NAD+ oxidoreductase, EC 1.1.1.1
   NAD + trans-3-Chloro-2-propene-1-ol <-> H+ + NADH + 3-Chloroallyl aldehyde  (cytosol)
   Genes: NC_003228_3_203

20. cis-3-Chloro-2-propene-1-ol:NAD+ oxidoreductase, EC 1.1.1.1
   NAD + cis-3-Chloro-2-propene-1-ol <-> H+ + NADH + cis-3-Chloroallyl aldehyde  (cytosol)
   Genes: NC_003228_3_203

Genes: NC_003228_3_3151, NC_003228_3_3490, NC_003228_3_203, NC_003228_3_2035, NC_003228_3_722